2-carboxy-1,4-naphthoquinol biosynthesis in Phocaeicola dorei DSM 17855
Subsystem of Generated by homology with MetaCyc database (JunGeng/Microbiota-D3), a genome-scale metabolic model of Phocaeicola dorei DSM 17855. It holds 4 reactions and 4 genes.

1. isochorismate synthase;vibriobactin-specific isochorismate synthase, EC 5.4.4.2
   chorismate <-> isochorismate  (system)
   Genes: GKD17_RS06155

2. 2-succinyl-6-hydroxy-2,4-cyclohexadiene-1-carboxylate synthase;2-succinyl-5-enolpyruvyl-6-hydroxy-3-cyclohexene-1-carboxylate synthase, EC 2.2.1.9
   2-oxoglutarate + isochorismate + H+ -> CO2 + 2-succinyl-5-enolpyruvoyl-6-hydroxy-3-cyclohexene-1-carboxylate  (system)
   Genes: menD

3. 2-succinylbenzoate--CoA ligase;o-succinylbenzoatemdashCoA ligase;o-succinylbenzoate--CoA ligase;O-succinylbenzoate-CoA ligase, EC 6.2.1.26
   ATP + CoA + 2-succinylbenzoate -> AMP + 4-(2'-carboxyphenyl)-4-oxobutyryl-CoA + diphosphate  (system)
   Genes: GKD17_RS04665

4. 1,4-dihydroxy-2-naphthoyl-CoA synthase, EC 4.1.3.36
   4-(2'-carboxyphenyl)-4-oxobutyryl-CoA + H+ -> 1,4-dihydroxy-2-naphthoyl-CoA + H2O  (system)
   Genes: menB

Genes: GKD17_RS06155, menD, GKD17_RS04665, menB